Cardiolipin Biosynthesis CL(i-12:0/i-19:0/i-17:0/a-17:0)[rac] (SMP0524957)

Organism: Mus musculus
Category: Metabolite Pathway / Metabolic

Description
Cardiolipin (CL) is an important component of the inner mitochondrial membrane where it constitutes about 20% of the total lipid composition. It is essential for the optimal function of numerous enzymes that are involved in mitochondrial energy metabolism (Wikipedia). Cardiolipin biosynthesis occurs mainly in the mitochondria, but there also exists an alternative synthesis route for CDP-diacylglycerol that takes place in the endoplasmic reticulum. This second route may supplement this pathway. All membrane-localized enzymes are coloured dark green in the image. First, dihydroxyacetone phosphate (or glycerone phosphate) from glycolysis is used by the cytosolic enzyme glycerol-3-phosphate dehydrogenase [NAD(+)] to synthesize sn-glycerol 3-phosphate. Second, the mitochondrial outer membrane enzyme glycerol-3-phosphate acyltransferase esterifies an acyl-group to the sn-1 position of sn-glycerol 3-phosphate to form 1-acyl-sn-glycerol 3-phosphate (lysophosphatidic acid or LPA). Third, the enzyme 1-acyl-sn-glycerol-3-phosphate acyltransferase converts LPA into phosphatidic acid (PA or 1,2-diacyl-sn-glycerol 3-phosphate) by esterifying an acyl-group to the sn-2 position of the glycerol backbone. PA is then transferred to the inner mitochondrial membrane to continue cardiolipin synthesis. Fourth, magnesium-dependent phosphatidate cytidylyltransferase catalyzes the conversion of PA into CDP-diacylglycerol. Fifth, CDP-diacylglycerol--glycerol-3-phosphate 3-phosphatidyltransferase synthesizes phosphatidylglycerophosphate (PGP). Sixth, phosphatidylglycerophosphatase and protein-tyrosine phosphatase dephosphorylates PGP to form phosphatidylglycerol (PG). Last, cardiolipin synthase catalyzes the synthesis of cardiolipin by transferring a phosphatidyl group from a second CDP-diacylglycerol to PG. It requires a divalent metal cation cofactor.

Reactions among these elements
1. Dihydroxyacetone phosphate + NADH => Glycerol 3-phosphate + NAD; enzyme: Glycerol-3-phosphate dehydrogenase [NAD(+)], cytoplasmic (Gpd1)
2. Isododecanoyl-CoA + Glycerol 3-phosphate => Coenzyme A + LysoPA(i-12:0/0:0); enzyme: Glycerol-3-phosphate acyltransferase
3. LysoPA(i-12:0/0:0) + Isononadecanoyl-CoA => PA(i-12:0/i-19:0) + Coenzyme A; enzyme: 1-Acyl-sn-glycerol-3-phosphate acyltransferase epsilon
4. Cytidine triphosphate + PA(i-12:0/i-19:0) => Pyrophosphate + CDP-DG(i-12:0/i-19:0); enzyme: Phosphatidate cytidylyltransferase 2
5. CDP-DG(i-12:0/i-19:0) + Glycerol 3-phosphate => PGP(i-12:0/i-19:0) + Cytidine monophosphate; enzyme: CDP-diacylglycerol--glycerol-3-phosphate 3-phosphatidyltransferase, mitochondrial

Proteins
Glycerol-3-phosphate dehydrogenase [NAD(+)], cytoplasmic (Gpd1, P13707); Glycerol-3-phosphate dehydrogenase [NAD(+)], cytoplasmic (Gpd1, Q5DTS5); 1-Acyl-sn-glycerol-3-phosphate acyltransferase epsilon (Agpat5, Q9D1E8); 1-acyl-sn-glycerol-3-phosphate acyltransferase epsilon (Agpat5, Q8CGN6); Phosphatidate cytidylyltransferase 2 (Cds2, Q99L43); Phosphatidate cytidylyltransferase 2 (Cds2, Q6NSU1); CDP-diacylglycerol--glycerol-3-phosphate 3-phosphatidyltransferase, mitochondrial (Pgs1, Q8BHF7); CDP-diacylglycerol--glycerol-3-phosphate 3-phosphatidyltransferase, mitochondrial (Pgs1, Q8R4R7); Phosphatidylglycerophosphatase and protein-tyrosine phosphatase 1 (Ptpmt1, Q66GT5); Phosphatidylglycerophosphatase and protein-tyrosine phosphatase 1 (Ptpmt1, Q9D622); Glycerol-3-phosphate acyltransferase; Cardiolipin synthase

Genes in the diagram
Gpam, Crls1

Metabolites
CDP-DG(i-12:0/i-19:0); CDP-DG(i-17:0/a-17:0); Coenzyme A; Cytidine monophosphate; Cytidine triphosphate; Dihydroxyacetone phosphate; Glycerol 3-phosphate; Hydrogen Ion; Isododecanoyl-CoA; Isononadecanoyl-CoA; LysoPA(i-12:0/0:0); NAD; NADH; PA(i-12:0/i-19:0); PG(16:0/16:0); PGP(i-12:0/i-19:0); Phosphate; Pyrophosphate; Water

References
PMID 3027100, PMID 3755721, PMID 3015943, PMID 1721057, PMID 16682971, PMID 16141072